AGORA2 Enterobacter nov ERR2221289: Cell wall biosynthesis
Organism: Enterobacter nov ERR2221289
47 reactions and 27 genes.

1. Ethanolamine ammonia-lyase, EC 4.3.1.7
   Ethanolamine -> Acetaldehyde + Ammonium  (cytosol)
   Genes: (ERR2221289.contigs.RAST.CDS.4367 or ERR2221289.contigs.RAST.CDS.5341) or (ERR2221289.contigs.RAST.CDS.5342 or ERR2221289.contigs.RAST.CDS.4366)
   Rhea 15316; KEGG R00749; MetaNetX MNXR97968

2. glucosamine-1-phosphate N-acetyltransferase, EC 2.3.1.157
   Acetyl-CoA + D-Glucosamine 1-phosphate -> N-Acetyl-D-glucosamine 1-phosphate + CoA + H+  (cytosol)
   Genes: ERR2221289.contigs.RAST.CDS.1403 and ERR2221289.contigs.RAST.CDS.1403
   MetaNetX MNXR2417

3. glutamine synthetase (uaaAgld), EC 6.3.1.2
   ATP + Ammonium + Undecaprenyl-diphospho-N-acetylmuramoyl-(N-acetylglucosamine)-L-alanyl-D-glutamyl-L-lysyl-D-alanyl-D-alanine -> ADP + H+ + phosphate + Undecaprenyl-diphospho-N-acetylmuramoyl-(N-acetylglucosamine)-L-alanyl-D-glutaminyl-L-lysyl-D-alanyl-D-alanine  (cytosol)
   Genes: ERR2221289.contigs.RAST.CDS.821
   MetaNetX MNXR83019

4. Hexadecanoyl(palmitoyl)-glycerol-3-phosphate O-acyltransferase
   Glycerol 3-phosphate + fa6coa,Iso-C16:0 CoA Isohexadecanoyl-CoA <-> 1-hexadecanoyl-sn-glycerol 3-phosphate + CoA  (cytosol)
   Genes: ERR2221289.contigs.RAST.CDS.4852 or (ERR2221289.contigs.RAST.CDS.6111 and ERR2221289.contigs.RAST.CDS.3671)
   MetaNetX MNXR80496

5. phosphoglucosamine mutase, EC 5.4.2.10
   D-Glucosamine 1-phosphate <-> D-Glucosamine 6-phosphate  (cytosol)
   Genes: ERR2221289.contigs.RAST.CDS.5631
   MetaNetX MNXR4183

6. Polyglycerol-phosphate alpha-glucosyltransferase
   Prenol-45n teichoic acid + 45 UDPglucose <-> 45 H+ + Prenol-45n teichoic acid-glucose substituted + 45 UDP  (cytosol)
   Genes: ERR2221289.contigs.RAST.CDS.3007 or ERR2221289.contigs.RAST.CDS.3006
   MetaNetX MNXR80491

7. Teichoic acid glucose substituted export
   Peptidoglycan polymer (n-1 subunits) + Prenol-45n teichoic acid-glucose substituted <-> glycerol teichoic acid (n=45), linked, glucose substituted + Undecaprenyl phosphate  (cytosol)
   Genes: unknown gene and ERR2221289.contigs.RAST.CDS.610
   MetaNetX MNXR28653

8. UDP-N-acetylglucosamine:undecaprenylphosphate N-acetylglucosamine -1-phosphate transferase, EC 2.7.8.33
   UDP-N-acetyl-alpha-D-glucosamine(2-) + Undecaprenyl phosphate -> UMP + Undecaprenyl diphospho N-acetyl-glucosamine  (cytosol)
   Genes: ERR2221289.contigs.RAST.CDS.1229
   MetaNetX MNXR81467

9. phospho-N-acetylmuramoyl-pentapeptide-transferase (gamma-glutamate), EC 2.7.8.13
   UDP-N-acetylmuramoyl-L-alanyl-gamma-D-glutamyl-L-lysyl-D-alanyl-D-alanine + Undecaprenyl phosphate -> Undecaprenyl-diphospho-N-acetylmuramoyl-L-alanyl-gamma-D-glutamyl-L-lysyl-D-alanyl-D-alanine + UMP  (cytosol)
   Genes: ERR2221289.contigs.RAST.CDS.3897
   MetaNetX MNXR55822

10. UDP-N-acetylglucosamine-N-acetylmuramyl-(pentapeptide)pyrophosphoryl-undecaprenol N-acetylglucosamine transferase, EC 2.4.1.227
   Undecaprenyl-diphospho-N-acetylmuramoyl-L-alanyl-gamma-D-glutamyl-L-lysyl-D-alanyl-D-alanine + UDP-N-acetyl-alpha-D-glucosamine(2-) -> H+ + Undecaprenyl-diphospho-N-acetylmuramoyl-(N-acetylglucosamine)-L-alanyl-gamma-D-glutamyl-L-lysyl-D-alanyl-D-alanine + UDP  (cytosol)
   Genes: ERR2221289.contigs.RAST.CDS.3894
   MetaNetX MNXR55984

11. glutamine synthetase (uaaGgla), EC 6.3.1.2
   ATP + Ammonium + Undecaprenyl-diphospho-N-acetylmuramoyl-(N-acetylglucosamine)-L-alanyl-gamma-D-glutamyl-L-lysyl-D-alanyl-D-alanine -> ADP + H+ + phosphate + Undecaprenyl-diphospho-N-acetylmuramoyl-(N-acetylglucosamine)-L-alanyl-D-isoglutaminyl-L-lysyl-D-alanyl-D-alanine  (cytosol)
   Genes: ERR2221289.contigs.RAST.CDS.821
   MetaNetX MNXR83020

12. phospho-N-acetylmuramoyl-pentapeptide-transferase (meso-2,6-diaminopimelate), EC 2.7.8.13
   Undecaprenyl phosphate + UDP-N-acetylmuramoyl-L-alanyl-D-glutamyl-meso-2,6-diaminopimeloyl-D-alanyl-D-alanine -> Undecaprenyl-diphospho-N-acetylmuramoyl-L-alanyl-D-glutamyl-meso-2,6-diaminopimeloyl-D-alanyl-D-alanine + UMP  (cytosol)
   Genes: ERR2221289.contigs.RAST.CDS.3897
   MetaNetX MNXR4101

13. UDP-N-acetylglucosamine-N-acetylmuramyl-(pentapeptide)pyrophosphoryl-undecaprenol N-acetylglucosamine transferase, EC 2.4.1.227
   UDP-N-acetyl-alpha-D-glucosamine(2-) + Undecaprenyl-diphospho-N-acetylmuramoyl-L-alanyl-D-glutamyl-meso-2,6-diaminopimeloyl-D-alanyl-D-alanine -> H+ + Undecaprenyl-diphospho-N-acetylmuramoyl-(N-acetylglucosamine)-L-ala-D-glu-meso-2,6-diaminopimeloyl-D-ala-D-ala + UDP  (cytosol)
   Genes: ERR2221289.contigs.RAST.CDS.3894
   MetaNetX MNXR55985

14. glutamine synthetase (uaagmda), EC 6.3.1.2
   ATP + Ammonium + Undecaprenyl-diphospho-N-acetylmuramoyl-(N-acetylglucosamine)-L-ala-D-glu-meso-2,6-diaminopimeloyl-D-ala-D-ala -> ADP + H+ + phosphate + Undecaprenyl-diphospho-N-acetylmuramoyl-(N-acetylglucosamine)-L-alanyl-D-glutaminyl-meso-2,6-diaminopimeloyl-D-alanyl-D-alanine  (cytosol)
   Genes: ERR2221289.contigs.RAST.CDS.821
   MetaNetX MNXR83021

15. Peptidoglycan subunit synthesis
   Peptidoglycan polymer (n-1 subunits) + H+ + Undecaprenyl-diphospho-N-acetylmuramoyl-(N-acetylglucosamine)-L-ala-D-glu-meso-2,6-diaminopimeloyl-D-ala-D-ala -> Peptidoglycan polymer (n subunits) + CO2 + Undecaprenyl diphosphate  (cytosol)
   Genes: ERR2221289.contigs.RAST.CDS.3808 or ERR2221289.contigs.RAST.CDS.2528
   MetaNetX MNXR67415

16. undecaprenyl-diphosphatase, EC 3.6.1.27
   H2O + Undecaprenyl diphosphate -> H+ + phosphate + Undecaprenyl phosphate  (cytosol)
   Genes: ERR2221289.contigs.RAST.CDS.6109
   MetaNetX MNXR55989

17. Teichoic acid D-alanine substituted export
   Peptidoglycan polymer (n-1 subunits) + Prenol-45n teichoic acid-alanine substituted <-> glycerol teichoic acid (n=45), linked, D-ala substituted + Undecaprenyl phosphate  (cytosol)
   Genes: ERR2221289.contigs.RAST.CDS.610 and unknown gene
   MetaNetX MNXR28654

18. Teichoic acid unsubstituted export
   Peptidoglycan polymer (n-1 subunits) + Prenol-45n teichoic acid <-> glycerol teichoic acid (n=45), linked, unsubstituted + Undecaprenyl phosphate  (cytosol)
   Genes: ERR2221289.contigs.RAST.CDS.610 and unknown gene
   MetaNetX MNXR28652

19. Stearoyl-glycerol-3-phosphate O-acyltransferase
   Glycerol 3-phosphate + Stearoyl-CoA (n-C18:0CoA) -> 1-octadecanoyl-sn-glycerol 3-phosphate + CoA  (cytosol)
   Genes: ERR2221289.contigs.RAST.CDS.4852 or (ERR2221289.contigs.RAST.CDS.3671 and ERR2221289.contigs.RAST.CDS.6111)
   MetaNetX MNXR92341

20. Tetradecanoyl-CoA(myristoyl)-glycerol-3-phosphate O-acyltransferase
   Glycerol 3-phosphate + Tetradecanoyl-CoA (n-C14:0CoA) <-> 1-tetradecanoyl-sn-glycerol 3-phosphate + CoA  (cytosol)
   Genes: ERR2221289.contigs.RAST.CDS.4852 or (ERR2221289.contigs.RAST.CDS.6111 and ERR2221289.contigs.RAST.CDS.3671)
   MetaNetX MNXR28660

21. dTDP-4-amino-4,6-dideoxy-D-glucose transaminase, EC 2.6.1.59
   dTDP-4-dehydro-6-deoxy-alpha-D-glucose(2-) + L-glutamate -> 2-Oxoglutarate + dTDP-4-amino-4,6-dideoxy-D-galactose  (cytosol)
   Genes: ERR2221289.contigs.RAST.CDS.1234
   MetaNetX MNXR76035

22. dTDP-4-amino-4,6-dideoxy-D-glucose acetyltransferase, EC 2.3.1.210
   Acetyl-CoA + dTDP-4-amino-4,6-dideoxy-D-galactose -> CoA + dTDP-4-acetamido-4,6-dideoxy-D-galactose + H+  (cytosol)
   Genes: ERR2221289.contigs.RAST.CDS.1233
   MetaNetX MNXR94268

23. DTDP-4-Dehydrorhamnose 3, 5-Epimerase, EC 5.1.3.13
   dTDP-4-dehydro-6-deoxy-alpha-D-glucose(2-) -> dTDP-4-dehydro-6-deoxy-L-mannose(2-)  (cytosol)
   Genes: ERR2221289.contigs.RAST.CDS.619
   MetaNetX MNXR74752

24. Myristoyl-lipoteichoic acid synthesis n=24 linked glucose substituted
   Myristoyllipoteichoic acid (n=24), linked, unsubstituted + 24 UDPglucose <-> 24 H+ + Myristoyllipoteichoic acid (n=24), linked, glucose substituted + 24 UDP  (cytosol)
   Genes: ERR2221289.contigs.RAST.CDS.3006 or ERR2221289.contigs.RAST.CDS.3007
   MetaNetX MNXR80535

25. Palmitoyl-lipoteichoic acid synthesis n=24 linked glucose substituted
   Palmitoyllipoteichoic acid (n=24), linked, unsubstituted + 24 UDPglucose <-> 24 H+ + Palmitoyllipoteichoic acid (n=24), linked, glucose substituted + 24 UDP  (cytosol)
   Genes: ERR2221289.contigs.RAST.CDS.3006 or ERR2221289.contigs.RAST.CDS.3007
   MetaNetX MNXR80534

26. Stearoyl-lipoteichoic acsd synthesis n=24 linked glucose substituted
   Stearoyllipoteichoic acid (n=24), linked, unsubstituted + 24 UDPglucose <-> 24 H+ + Stearoyllipoteichoic acid (n=24), linked, glucose substituted + 24 UDP  (cytosol)
   Genes: ERR2221289.contigs.RAST.CDS.3007 or ERR2221289.contigs.RAST.CDS.3006
   MetaNetX MNXR80536

27. Anteisopentadecanoyl-lipoteichoic acid synthesis n=24 linked glucose substituted
   Anteisopentadecanoyllipoteichoic acid (n=24), linked, unsubstituted + 24 UDPglucose <-> Anteisopentadecanoyllipoteichoic acid (n=24), linked, glucose substituted + 24 H+ + 24 UDP  (cytosol)
   Genes: ERR2221289.contigs.RAST.CDS.3006 or ERR2221289.contigs.RAST.CDS.3007
   MetaNetX MNXR80541

28. Anteisoheptadecanoyl-lipoteichoic acid synthesis n=24 linked glucose substituted
   Anteisoheptadecanoyllipoteichoic acid (n=24), linked, unsubstituted + 24 UDPglucose <-> Anteisoheptadecanoyllipoteichoic acid (n=24), linked, glucose substituted + 24 H+ + 24 UDP  (cytosol)
   Genes: ERR2221289.contigs.RAST.CDS.3006 or ERR2221289.contigs.RAST.CDS.3007
   MetaNetX MNXR80538

29. Isotetradecanoyl-lipoteichoic acid synthesis n=24 linked glucose substituted
   Isotetradecanoyllipoteichoic acid (n=24), linked, unsubstituted + 24 UDPglucose <-> 24 H+ + Isotetradecanoyllipoteichoic acid (n=24), linked, glucose substituted + 24 UDP  (cytosol)
   Genes: ERR2221289.contigs.RAST.CDS.3007 or ERR2221289.contigs.RAST.CDS.3006
   MetaNetX MNXR80539

30. Isopentadecanoyl-lipoteichoic acid synthesis n=24 linked glucose substituted
   Isopentadecanoyllipoteichoic acid (n=24), linked, unsubstituted + 24 UDPglucose <-> 24 H+ + Isopentadecanoyllipoteichoic acid (n=24), linked, glucose substituted + 24 UDP  (cytosol)
   Genes: ERR2221289.contigs.RAST.CDS.3006 or ERR2221289.contigs.RAST.CDS.3007
   MetaNetX MNXR80540

31. Isohexadecanoyl-lipoteichoic acid synthesis n=24 linked glucose substituted
   Isohexadecanoyllipoteichoic acid (n=24), linked, unsubstituted + 24 UDPglucose <-> 24 H+ + Isohexadecanoyllipoteichoic acid (n=24), linked, glucose substituted + 24 UDP  (cytosol)
   Genes: ERR2221289.contigs.RAST.CDS.3007 or ERR2221289.contigs.RAST.CDS.3006
   MetaNetX MNXR80542

32. Isoheptadecanoyl-lipoteichoic acid synthesis n=24 linked glucose substituted
   Isoheptadecanoyllipoteichoic acid (n=24), linked, unsubstituted + 24 UDPglucose <-> 24 H+ + Isoheptadecanoyllipoteichoic acid (n=24), linked, glucose substituted + 24 UDP  (cytosol)
   Genes: ERR2221289.contigs.RAST.CDS.3007 or ERR2221289.contigs.RAST.CDS.3006
   MetaNetX MNXR80537

33. myristoyl-lipoteichoic acid synthesis (n=24), linked, N-acetylglucosamine substituted, EC 2.7.8.-
   Myristoyllipoteichoic acid (n=24), linked, unsubstituted + 24 UDP-N-acetyl-alpha-D-glucosamine(2-) <-> 24 H+ + Myristoyllipoteichoic acid (n=24), linked, N-acetyl-D-glucosamine + 24 UDP  (cytosol)
   Genes: ERR2221289.contigs.RAST.CDS.1229
   MetaNetX MNXR67455

34. palmitoyl-lipoteichoic acid synthesis (n=24), linked, N-acetylglucosamine substituted, EC 2.7.8.-
   Palmitoyllipoteichoic acid (n=24), linked, unsubstituted + 24 UDP-N-acetyl-alpha-D-glucosamine(2-) <-> 24 H+ + Palmitoyllipoteichoic acid (n=24), linked, N-acetyl-D-glucosamine + 24 UDP  (cytosol)
   Genes: ERR2221289.contigs.RAST.CDS.1229
   MetaNetX MNXR67454

35. stearoyl-lipoteichoic acid synthesis (n=24), linked, N-acetylglucosamine substituted, EC 2.7.8.-
   Stearoyllipoteichoic acid (n=24), linked, unsubstituted + 24 UDP-N-acetyl-alpha-D-glucosamine(2-) <-> 24 H+ + Stearoyllipoteichoic acid (n=24), linked, N-acetyl-D-glucosamine + 24 UDP  (cytosol)
   Genes: ERR2221289.contigs.RAST.CDS.1229
   MetaNetX MNXR67456

36. anteisopentadecanoyl-lipoteichoic acid synthesis (n=24), linked, N-acetylglucosamine substituted, EC 2.7.8.-
   Anteisopentadecanoyllipoteichoic acid (n=24), linked, unsubstituted + 24 UDP-N-acetyl-alpha-D-glucosamine(2-) <-> Anteisopentadecanoyllipoteichoic acid (n=24), linked, N-acetyl-D-glucosamine + 24 H+ + 24 UDP  (cytosol)
   Genes: ERR2221289.contigs.RAST.CDS.1229
   MetaNetX MNXR67461

37. anteisoheptadecanoyl-lipoteichoic acid synthesis (n=24), linked, N-acetylglucosamine substituted, EC 2.7.8.-
   Anteisoheptadecanoyllipoteichoic acid (n=24), linked, unsubstituted + 24 UDP-N-acetyl-alpha-D-glucosamine(2-) <-> Anteisoheptadecanoyllipoteichoic acid (n=24), linked, N-acetyl-D-glucosamine + 24 H+ + 24 UDP  (cytosol)
   Genes: ERR2221289.contigs.RAST.CDS.1229
   MetaNetX MNXR67458

38. isotetradecanoyl-lipoteichoic acid synthesis (n=24), linked, N-acetylglucosamine substituted, EC 2.7.8.-
   Isotetradecanoyllipoteichoic acid (n=24), linked, unsubstituted + 24 UDP-N-acetyl-alpha-D-glucosamine(2-) <-> 24 H+ + Isotetradecanoyllipoteichoic acid (n=24), linked, N-acetyl-D-glucosamine + 24 UDP  (cytosol)
   Genes: ERR2221289.contigs.RAST.CDS.1229
   MetaNetX MNXR67459

39. isopentadecanoyl-lipoteichoic acid synthesis (n=24), linked, N-acetylglucosamine substituted, EC 2.7.8.-
   Isopentadecanoyllipoteichoic acid (n=24), linked, unsubstituted + 24 UDP-N-acetyl-alpha-D-glucosamine(2-) <-> 24 H+ + Isopentadecanoyllipoteichoic acid (n=24), linked, N-acetyl-D-glucosamine + 24 UDP  (cytosol)
   Genes: ERR2221289.contigs.RAST.CDS.1229
   MetaNetX MNXR67460

40. isohexadecanoyl-lipoteichoic acid synthesis (n=24), linked, N-acetylglucosamine substituted, EC 2.7.8.-
   Isohexadecanoyllipoteichoic acid (n=24), linked, unsubstituted + 24 UDP-N-acetyl-alpha-D-glucosamine(2-) <-> 24 H+ + Isohexadecanoyllipoteichoic acid (n=24), linked, N-acetyl-D-glucosamine + 24 UDP  (cytosol)
   Genes: ERR2221289.contigs.RAST.CDS.1229
   MetaNetX MNXR67462

41. isoheptadecanoyl-lipoteichoic acid synthesis (n=24), linked, N-acetylglucosamine substituted, EC 2.7.8.-
   Isoheptadecanoyllipoteichoic acid (n=24), linked, unsubstituted + 24 UDP-N-acetyl-alpha-D-glucosamine(2-) <-> 24 H+ + Isoheptadecanoyllipoteichoic acid (n=24), linked, N-acetyl-D-glucosamine + 24 UDP  (cytosol)
   Genes: ERR2221289.contigs.RAST.CDS.1229
   MetaNetX MNXR67457

42. UDP-N-acetylenolpyruvoylglucosamine reductase, EC 1.1.1.158
   H+ + NADPH + UDP-N-acetyl-3-O-(1-carboxyvinyl)-D-glucosamine -> NADP+ + UDP-N-acetylmuramate  (cytosol)
   Genes: ERR2221289.contigs.RAST.CDS.3393
   MetaNetX MNXR55988

43. UDP-N-acetylmuramoyl-L-alanine synthetase, EC 6.3.2.8
   L-alanine + ATP + UDP-N-acetylmuramate -> ADP + H+ + phosphate + UDP-N-acetylmuramoyl-L-alanine  (cytosol)
   Genes: ERR2221289.contigs.RAST.CDS.3893
   MetaNetX MNXR55986

44. UDP-N-acetylmuramoyl-L-alanyl-D-glutamate synthetase, EC 6.3.2.9
   ATP + D-Glutamate + UDP-N-acetylmuramoyl-L-alanine -> ADP + H+ + phosphate + UDP-N-acetylmuramoyl-L-alanyl-D-glutamate  (cytosol)
   Genes: ERR2221289.contigs.RAST.CDS.3896
   MetaNetX MNXR5205

45. UDP-N-acetylmuramoyl-L-alanyl-D-glutamyl-meso-2,6-diaminopimelate synthetase, EC 6.3.2.13
   meso-2,6-Diaminoheptanedioate + ATP + UDP-N-acetylmuramoyl-L-alanyl-D-glutamate -> ADP + H+ + phosphate + UDP-N-acetylmuramoyl-L-alanyl-D-gamma-glutamyl-meso-2,6-diaminopimelate  (cytosol)
   Genes: ERR2221289.contigs.RAST.CDS.3899
   MetaNetX MNXR5186

46. UDP-N-acetylmuramoyl-L-alanyl-D-glutamyl-meso-2,6-diaminopimeloyl-D-alanyl-D-alanine synthetase, EC 6.3.2.15
   D-Alanyl-D-alanine + ATP + UDP-N-acetylmuramoyl-L-alanyl-D-gamma-glutamyl-meso-2,6-diaminopimelate -> ADP + H+ + phosphate + UDP-N-acetylmuramoyl-L-alanyl-D-glutamyl-meso-2,6-diaminopimeloyl-D-alanyl-D-alanine  (cytosol)
   MetaNetX MNXR5251

47. Undecaprenyl diphosphate synthase, EC 2.5.1.31
   Farnesyl diphosphate + 8 Isopentenyl diphosphate -> 8 Diphosphate + Undecaprenyl diphosphate  (cytosol)
   Genes: ERR2221289.contigs.RAST.CDS.3782
   MetaNetX MNXR55990

Genes: ERR2221289.contigs.RAST.CDS.1229, ERR2221289.contigs.RAST.CDS.4367, ERR2221289.contigs.RAST.CDS.5341, ERR2221289.contigs.RAST.CDS.5342, ERR2221289.contigs.RAST.CDS.4366, ERR2221289.contigs.RAST.CDS.1403, ERR2221289.contigs.RAST.CDS.821, ERR2221289.contigs.RAST.CDS.4852, ERR2221289.contigs.RAST.CDS.6111, ERR2221289.contigs.RAST.CDS.3671, ERR2221289.contigs.RAST.CDS.3897, ERR2221289.contigs.RAST.CDS.3808, ERR2221289.contigs.RAST.CDS.2528, ERR2221289.contigs.RAST.CDS.5631, ERR2221289.contigs.RAST.CDS.3007, ERR2221289.contigs.RAST.CDS.3006, ERR2221289.contigs.RAST.CDS.1233, ERR2221289.contigs.RAST.CDS.1234, ERR2221289.contigs.RAST.CDS.619, ERR2221289.contigs.RAST.CDS.610, ERR2221289.contigs.RAST.CDS.3899, ERR2221289.contigs.RAST.CDS.3894, ERR2221289.contigs.RAST.CDS.3896, ERR2221289.contigs.RAST.CDS.3893, ERR2221289.contigs.RAST.CDS.3393, ERR2221289.contigs.RAST.CDS.6109, ERR2221289.contigs.RAST.CDS.3782